Valine, leucine and isoleucine degradation in Streptococcus pneumoniae (strain Hungary19A-6)
Subsystem of Path2Models BMID000000140429, a genome-scale metabolic model of Streptococcus pneumoniae (strain Hungary19A-6). It holds 10 reactions and 4 genes.
The model assigns no subsystems; reactions are grouped by the KEGG pathway of their KEGG reaction, so a group may be only a fragment of its pathway. Arrows are two-way because the pipeline did not curate directions.

reaction | equation | compartment | EC | gene rule | PMID
MNXR5949_i: L-Isoleucine:oxygen oxidoreductase (deaminating) | H2O + L-isoleucine zwitterion + dioxygen <=> NH4(+) + hydrogen peroxide + (S)-3-methyl-2-oxovalerate | intracellular | 1.4.3.2 | SPH_0955 | -
MNXR31743_i: L-Isoleucine:2-oxoglutarate aminotransferase | 2-oxoglutarate + L-isoleucine zwitterion <=> (S)-3-methyl-2-oxovalerate + L-glutamate | intracellular | 2.6.1.42, 2.6.1.67 | SPH_0955 or MetaCyc_GHY0_935_MONOMER | -
MNXR32586_i: L-Valine:2-oxoglutarate aminotransferase | 3-methyl-2-oxobutanoate + L-glutamate <=> L-valine zwitterion + 2-oxoglutarate | intracellular | 2.6.1.42, 2.6.1.6 | SPH_0955 or SPH_2136 or MetaCyc_GHY0_935_MONOMER | -
MNXR31792_i: L-Leucine:2-oxoglutarate aminotransferase | 4-methyl-2-oxopentanoate + L-glutamate <=> L-leucine zwitterion + 2-oxoglutarate | intracellular | 2.6.1.42, 2.6.1.6, 2.6.1.67 | SPH_0955 or MetaCyc_GHY0_935_MONOMER | -
MNXR30457_i: L-3-amino-isobutanoate:2-oxoglutarate aminotransferase | 2-oxoglutarate + (S)-3-aminoisobutyric acid zwitterion <=> L-glutamate + (S)-methylmalonate semialdehyde | intracellular | 2.6.1.22 | - | -
MNXR2960_i: 3-Hydroxy-2-methylpropanoate:NAD+ oxidoreductase | 3-hydroxy-2-isobutyrate + NAD(+) <=> H(+) + NADH(2-) + (S)-methylmalonate semialdehyde | intracellular | 1.1.1.31, 1.1.1.35 | - | -
MNXR5732_i: L-leucine:NAD+ oxidoreductase (deaminating) | H(+) + NADH(2-) + NH4(+) + 4-methyl-2-oxopentanoate <=> L-leucine zwitterion + H2O + NAD(+) | intracellular | 1.4.1.9 | SPH_0955 | -
MNXR14818_i: L-Valine:NAD+ oxidoreductase(deaminating) | H(+) + NADH(2-) + NH4(+) + 3-methyl-2-oxobutanoate <=> L-valine zwitterion + H2O + NAD(+) | intracellular | 1.4.1.23, 1.4.1.9 | SPH_0955 or SPH_2136 | -
MNXR2982_i: acetyl-CoA:acetoacetyl-CoA C-acetyltransferase (thioester-hydrolysing, carboxymethyl-forming) | H(+) + CoA + (3S)-3-hydroxy-3-methylglutaryl-CoA(5-) <=> acetoacetyl-CoA(4-) + H2O + acetyl-CoA(4-) | intracellular | 2.3.3.10, 4.1.3.5 | SPH_1836 | -
MNXR2984_i: (S)-3-hydroxy-3-methylglutaryl-CoA acetoacetate-lyase (acetyl-CoA-forming) | acetoacetate + acetyl-CoA(4-) <=> (3S)-3-hydroxy-3-methylglutaryl-CoA(5-) | intracellular | 4.1.3.4 | - | -

Genes: SPH_1836, SPH_0955, SPH_2136, MetaCyc_GHY0_935_MONOMER